AGORA2 Escherichia coli KTE211: Cell wall biosynthesis
Organism: Escherichia coli KTE211
39 reactions and 41 genes.

- CMP + 2 H+ + Plasmenylethanolamine ⇌ 1-Alkenyl-2-acylglycerol + CDP-ethanolamine(1-) in the cytosol. R07384, encoded by WP_000964131.1 or A15W_RS20105.
- Ethanolamine → Acetaldehyde + Ammonium in the cytosol. Ethanolamine ammonia-lyase (EC 4.3.1.7), encoded by (A15W_RS08535 or WP_000769961.1) or A15W_RS08540 or (A15W_RS14695 or WP_000423736.1).
- Ethanolamine + phosphate → (2-Aminoethyl)phosphonate + Hydrogen peroxide in the cytosol. Ethanolamine phosphorylase (EC 4.99.1.-), encoded by A15W_RS03700.
- Acetyl-CoA + D-Glucosamine 1-phosphate → N-Acetyl-D-glucosamine 1-phosphate + CoA + H+ in the cytosol. glucosamine-1-phosphate N-acetyltransferase (EC 2.3.1.157), encoded by 1181757.3.4555_5_4.peg.
- ATP + Ammonium + Undecaprenyl-diphospho-N-acetylmuramoyl-(N-acetylglucosamine)-L-alanyl-D-glutamyl-L-lysyl-D-alanyl-D-alanine → ADP + H+ + phosphate + Undecaprenyl-diphospho-N-acetylmuramoyl-(N-acetylglucosamine)-L-alanyl-D-glutaminyl-L-lysyl-D-alanyl-D-alanine in the cytosol. glutamine synthetase (uaaAgld) (EC 6.3.1.2), encoded by A15W_RS00810.
- 3-hydroxyadipyl-CoA + NAD+ → 2 H+ + NADH + 3-Oxoadipyl-CoA in the cytosol. 3-hydroxybutyryl-CoA dehydrogenase (EC 1.1.1.157), no gene assigned.
- Glycerol 3-phosphate + fa6coa,Iso-C16:0 CoA Isohexadecanoyl-CoA ⇌ 1-hexadecanoyl-sn-glycerol 3-phosphate + CoA in the cytosol. Hexadecanoyl(palmitoyl)-glycerol-3-phosphate O-acyltransferase, encoded by (WP_001272796.1 or A15W_RS22695) or (A15W_RS05160 and A15W_RS14900).
- D-Glucosamine 1-phosphate ⇌ D-Glucosamine 6-phosphate in the cytosol. phosphoglucosamine mutase (EC 5.4.2.10), encoded by 1181757.3.3907_3.peg.
- Glycerol 3-phosphate + Stearoyl-CoA (n-C18:0CoA) → 1-octadecanoyl-sn-glycerol 3-phosphate + CoA in the cytosol. Stearoyl-glycerol-3-phosphate O-acyltransferase, encoded by (WP_001272796.1 or A15W_RS22695) or (A15W_RS05160 and A15W_RS14900).
- Glycerol 3-phosphate + Tetradecanoyl-CoA (n-C14:0CoA) ⇌ 1-tetradecanoyl-sn-glycerol 3-phosphate + CoA in the cytosol. Tetradecanoyl-CoA(myristoyl)-glycerol-3-phosphate O-acyltransferase, encoded by (A15W_RS22695 or WP_001272796.1) or (A15W_RS14900 and A15W_RS05160).
- dTDP-4-dehydro-6-deoxy-alpha-D-glucose(2-) + L-glutamate → 2-Oxoglutarate + dTDP-4-amino-4,6-dideoxy-D-galactose in the cytosol. dTDP-4-amino-4,6-dideoxy-D-glucose transaminase (EC 2.6.1.59), encoded by A15W_RS01295.
- Acetyl-CoA + dTDP-4-amino-4,6-dideoxy-D-galactose → CoA + dTDP-4-acetamido-4,6-dideoxy-D-galactose + H+ in the cytosol. dTDP-4-amino-4,6-dideoxy-D-glucose acetyltransferase (EC 2.3.1.210), encoded by A15W_RS01300.
- dTDP-4-dehydro-6-deoxy-alpha-D-glucose(2-) → dTDP-4-dehydro-6-deoxy-L-mannose(2-) in the cytosol. DTDP-4-Dehydrorhamnose 3, 5-Epimerase (EC 5.1.3.13), encoded by A15W_RS10355 or WP_001100981.1.
- Myristoyllipoteichoic acid (n=24), linked, unsubstituted + 24 UDP-N-acetyl-alpha-D-glucosamine(2-) ⇌ 24 H+ + Myristoyllipoteichoic acid (n=24), linked, N-acetyl-D-glucosamine + 24 UDP in the cytosol. myristoyl-lipoteichoic acid synthesis (n=24), linked, N-acetylglucosamine substituted (EC 2.7.8.-), encoded by A15W_RS01330.
- Palmitoyllipoteichoic acid (n=24), linked, unsubstituted + 24 UDP-N-acetyl-alpha-D-glucosamine(2-) ⇌ 24 H+ + Palmitoyllipoteichoic acid (n=24), linked, N-acetyl-D-glucosamine + 24 UDP in the cytosol. palmitoyl-lipoteichoic acid synthesis (n=24), linked, N-acetylglucosamine substituted (EC 2.7.8.-), encoded by A15W_RS01330.
- Stearoyllipoteichoic acid (n=24), linked, unsubstituted + 24 UDP-N-acetyl-alpha-D-glucosamine(2-) ⇌ 24 H+ + Stearoyllipoteichoic acid (n=24), linked, N-acetyl-D-glucosamine + 24 UDP in the cytosol. stearoyl-lipoteichoic acid synthesis (n=24), linked, N-acetylglucosamine substituted (EC 2.7.8.-), encoded by A15W_RS01330.
- Anteisopentadecanoyllipoteichoic acid (n=24), linked, unsubstituted + 24 UDP-N-acetyl-alpha-D-glucosamine(2-) ⇌ Anteisopentadecanoyllipoteichoic acid (n=24), linked, N-acetyl-D-glucosamine + 24 H+ + 24 UDP in the cytosol. anteisopentadecanoyl-lipoteichoic acid synthesis (n=24), linked, N-acetylglucosamine substituted (EC 2.7.8.-), encoded by A15W_RS01330.
- Anteisoheptadecanoyllipoteichoic acid (n=24), linked, unsubstituted + 24 UDP-N-acetyl-alpha-D-glucosamine(2-) ⇌ Anteisoheptadecanoyllipoteichoic acid (n=24), linked, N-acetyl-D-glucosamine + 24 H+ + 24 UDP in the cytosol. anteisoheptadecanoyl-lipoteichoic acid synthesis (n=24), linked, N-acetylglucosamine substituted (EC 2.7.8.-), encoded by A15W_RS01330.
- Isotetradecanoyllipoteichoic acid (n=24), linked, unsubstituted + 24 UDP-N-acetyl-alpha-D-glucosamine(2-) ⇌ 24 H+ + Isotetradecanoyllipoteichoic acid (n=24), linked, N-acetyl-D-glucosamine + 24 UDP in the cytosol. isotetradecanoyl-lipoteichoic acid synthesis (n=24), linked, N-acetylglucosamine substituted (EC 2.7.8.-), encoded by A15W_RS01330.
- Isopentadecanoyllipoteichoic acid (n=24), linked, unsubstituted + 24 UDP-N-acetyl-alpha-D-glucosamine(2-) ⇌ 24 H+ + Isopentadecanoyllipoteichoic acid (n=24), linked, N-acetyl-D-glucosamine + 24 UDP in the cytosol. isopentadecanoyl-lipoteichoic acid synthesis (n=24), linked, N-acetylglucosamine substituted (EC 2.7.8.-), encoded by A15W_RS01330.
- Isohexadecanoyllipoteichoic acid (n=24), linked, unsubstituted + 24 UDP-N-acetyl-alpha-D-glucosamine(2-) ⇌ 24 H+ + Isohexadecanoyllipoteichoic acid (n=24), linked, N-acetyl-D-glucosamine + 24 UDP in the cytosol. isohexadecanoyl-lipoteichoic acid synthesis (n=24), linked, N-acetylglucosamine substituted (EC 2.7.8.-), encoded by A15W_RS01330.
- Isoheptadecanoyllipoteichoic acid (n=24), linked, unsubstituted + 24 UDP-N-acetyl-alpha-D-glucosamine(2-) ⇌ 24 H+ + Isoheptadecanoyllipoteichoic acid (n=24), linked, N-acetyl-D-glucosamine + 24 UDP in the cytosol. isoheptadecanoyl-lipoteichoic acid synthesis (n=24), linked, N-acetylglucosamine substituted (EC 2.7.8.-), encoded by A15W_RS01330.
- H+ + NADPH + UDP-N-acetyl-3-O-(1-carboxyvinyl)-D-glucosamine → NADP+ + UDP-N-acetylmuramate in the cytosol. UDP-N-acetylenolpyruvoylglucosamine reductase (EC 1.1.1.158), encoded by WP_001016670.1_B or A15W_RS00225 or WP_001016670.1_A or A15W_RS00035.
- L-alanine + ATP + UDP-N-acetylmuramate → ADP + H+ + phosphate + UDP-N-acetylmuramoyl-L-alanine in the cytosol. UDP-N-acetylmuramoyl-L-alanine synthetase (EC 6.3.2.8), encoded by A15W_RS20085 or (WP_000919226.1 or WP_000030923.1).
- ATP + D-Glutamate + UDP-N-acetylmuramoyl-L-alanine → ADP + H+ + phosphate + UDP-N-acetylmuramoyl-L-alanyl-D-glutamate in the cytosol. UDP-N-acetylmuramoyl-L-alanyl-D-glutamate synthetase (EC 6.3.2.9), encoded by A15W_RS20100.
- ATP + L-lysine + UDP-N-acetylmuramoyl-L-alanyl-D-glutamate ⇌ ADP + H+ + phosphate + UDP-N-acetylmuramoyl-L-alanyl-alpha-D-glutamyl-L-lysine in the cytosol. UDP-N-acetylmuramoyl-L-alanyl-D-glutamate:L-lysine ligase, encoded by A15W_RS06450 or WP_000192747.1.
- meso-2,6-Diaminoheptanedioate + ATP + UDP-N-acetylmuramoyl-L-alanyl-D-glutamate → ADP + H+ + phosphate + UDP-N-acetylmuramoyl-L-alanyl-D-gamma-glutamyl-meso-2,6-diaminopimelate in the cytosol. UDP-N-acetylmuramoyl-L-alanyl-D-glutamyl-meso-2,6-diaminopimelate synthetase (EC 6.3.2.13), encoded by A15W_RS20115.
- D-Alanyl-D-alanine + ATP + UDP-N-acetylmuramoyl-L-alanyl-D-gamma-glutamyl-meso-2,6-diaminopimelate → ADP + H+ + phosphate + UDP-N-acetylmuramoyl-L-alanyl-D-glutamyl-meso-2,6-diaminopimeloyl-D-alanyl-D-alanine in the cytosol. UDP-N-acetylmuramoyl-L-alanyl-D-glutamyl-meso-2,6-diaminopimeloyl-D-alanyl-D-alanine synthetase (EC 6.3.2.15), no gene assigned.
- Undecaprenyl phosphate + UDP-N-acetylmuramoyl-L-alanyl-D-glutamyl-meso-2,6-diaminopimeloyl-D-alanyl-D-alanine → Undecaprenyl-diphospho-N-acetylmuramoyl-L-alanyl-D-glutamyl-meso-2,6-diaminopimeloyl-D-alanyl-D-alanine + UMP in the cytosol. phospho-N-acetylmuramoyl-pentapeptide-transferase (meso-2,6-diaminopimelate) (EC 2.7.8.13), encoded by WP_000964131.1 or A15W_RS20105.
- UDP-N-acetyl-alpha-D-glucosamine(2-) + Undecaprenyl-diphospho-N-acetylmuramoyl-L-alanyl-D-glutamyl-meso-2,6-diaminopimeloyl-D-alanyl-D-alanine → H+ + Undecaprenyl-diphospho-N-acetylmuramoyl-(N-acetylglucosamine)-L-ala-D-glu-meso-2,6-diaminopimeloyl-D-ala-D-ala + UDP in the cytosol. UDP-N-acetylglucosamine-N-acetylmuramyl-(pentapeptide)pyrophosphoryl-undecaprenol N-acetylglucosamine transferase (EC 2.4.1.227), encoded by A15W_RS20090 or WP_000016567.1.
- ATP + Ammonium + Undecaprenyl-diphospho-N-acetylmuramoyl-(N-acetylglucosamine)-L-ala-D-glu-meso-2,6-diaminopimeloyl-D-ala-D-ala → ADP + H+ + phosphate + Undecaprenyl-diphospho-N-acetylmuramoyl-(N-acetylglucosamine)-L-alanyl-D-glutaminyl-meso-2,6-diaminopimeloyl-D-alanyl-D-alanine in the cytosol. glutamine synthetase (uaagmda) (EC 6.3.1.2), encoded by A15W_RS00810.
- Peptidoglycan polymer (n-1 subunits) + H+ + Undecaprenyl-diphospho-N-acetylmuramoyl-(N-acetylglucosamine)-L-ala-D-glu-meso-2,6-diaminopimeloyl-D-ala-D-ala → Peptidoglycan polymer (n subunits) + CO2 + Undecaprenyl diphosphate in the cytosol. Peptidoglycan subunit synthesis, encoded by A15W_RS03590 or A15W_RS19785.
- H2O + Undecaprenyl diphosphate → H+ + phosphate + Undecaprenyl phosphate in the cytosol. undecaprenyl-diphosphatase (EC 3.6.1.27), encoded by WP_001296428.1 or WP_000892317.1 or A15W_RS05170.
- UDP-N-acetyl-alpha-D-glucosamine(2-) + Undecaprenyl phosphate → UMP + Undecaprenyl diphospho N-acetyl-glucosamine in the cytosol. UDP-N-acetylglucosamine:undecaprenylphosphate N-acetylglucosamine -1-phosphate transferase (EC 2.7.8.33), encoded by A15W_RS01330.
- UDP-N-acetylmuramoyl-L-alanyl-gamma-D-glutamyl-L-lysyl-D-alanyl-D-alanine + Undecaprenyl phosphate → Undecaprenyl-diphospho-N-acetylmuramoyl-L-alanyl-gamma-D-glutamyl-L-lysyl-D-alanyl-D-alanine + UMP in the cytosol. phospho-N-acetylmuramoyl-pentapeptide-transferase (gamma-glutamate) (EC 2.7.8.13), encoded by WP_000964131.1 or A15W_RS20105.
- Undecaprenyl-diphospho-N-acetylmuramoyl-L-alanyl-gamma-D-glutamyl-L-lysyl-D-alanyl-D-alanine + UDP-N-acetyl-alpha-D-glucosamine(2-) → H+ + Undecaprenyl-diphospho-N-acetylmuramoyl-(N-acetylglucosamine)-L-alanyl-gamma-D-glutamyl-L-lysyl-D-alanyl-D-alanine + UDP in the cytosol. UDP-N-acetylglucosamine-N-acetylmuramyl-(pentapeptide)pyrophosphoryl-undecaprenol N-acetylglucosamine transferase (EC 2.4.1.227), encoded by WP_000016567.1 or A15W_RS20090.
- ATP + Ammonium + Undecaprenyl-diphospho-N-acetylmuramoyl-(N-acetylglucosamine)-L-alanyl-gamma-D-glutamyl-L-lysyl-D-alanyl-D-alanine → ADP + H+ + phosphate + Undecaprenyl-diphospho-N-acetylmuramoyl-(N-acetylglucosamine)-L-alanyl-D-isoglutaminyl-L-lysyl-D-alanyl-D-alanine in the cytosol. glutamine synthetase (uaaGgla) (EC 6.3.1.2), encoded by A15W_RS00810.
- Farnesyl diphosphate + 8 Isopentenyl diphosphate → 8 Diphosphate + Undecaprenyl diphosphate in the cytosol. Undecaprenyl diphosphate synthase (EC 2.5.1.31), encoded by A15W_RS19650.
- 2-Octaprenyl-6-methoxy-1,4-benzoquinone + S-Adenosyl-L-methionine → 2-Octaprenyl-3-methyl-6-methoxy-1,4-benzoquinone + S-Adenosyl-L-homocysteine + H+ in the cytosol. URFGTT (EC 2.1.1.-), encoded by 1181757.3.1340_13.peg or 1181757.3.4669_13.peg.